Cardiolipin Biosynthesis CL(16:0/18:0/18:0/i-22:0) (SMP0238059)

Organism: Homo sapiens
Category: Metabolic

Summary:
Cardiolipin (CL) is an important component of the inner mitochondrial membrane where it constitutes about 20% of the total lipid composition. It is essential for the optimal function of numerous enzymes that are involved in mitochondrial energy metabolism (Wikipedia). Cardiolipin biosynthesis occurs mainly in the mitochondria, but there also exists an alternative synthesis route for CDP-diacylglycerol that takes place in the endoplasmic reticulum. This second route may supplement this pathway. All membrane-localized enzymes are coloured dark green in the image. First, dihydroxyacetone phosphate (or glycerone phosphate) from glycolysis is used by the cytosolic enzyme glycerol-3-phosphate dehydrogenase [NAD(+)] to synthesize sn-glycerol 3-phosphate. Second, the mitochondrial outer membrane enzyme glycerol-3-phosphate acyltransferase esterifies an acyl-group to the sn-1 position of sn-glycerol 3-phosphate to form 1-acyl-sn-glycerol 3-phosphate (lysophosphatidic acid or LPA). Third, the enzyme 1-acyl-sn-glycerol-3-phosphate acyltransferase converts LPA into phosphatidic acid (PA or 1,2-diacyl-sn-glycerol 3-phosphate) by esterifying an acyl-group to the sn-2 position of the glycerol backbone. PA is then transferred to the inner mitochondrial membrane to continue cardiolipin synthesis. Fourth, magnesium-dependent phosphatidate cytidylyltransferase catalyzes the conversion of PA into CDP-diacylglycerol. Fifth, CDP-diacylglycerol--glycerol-3-phosphate 3-phosphatidyltransferase synthesizes phosphatidylglycerophosphate (PGP). Sixth, phosphatidylglycerophosphatase and protein-tyrosine phosphatase dephosphorylates PGP to form phosphatidylglycerol (PG). Last, cardiolipin synthase catalyzes the synthesis of cardiolipin by transferring a phosphatidyl group from a second CDP-diacylglycerol to PG. It requires a divalent metal cation cofactor.

Reactions among these elements:
1. Dihydroxyacetone phosphate + NADH => Glycerol 3-phosphate + NAD; catalyst: Glycerol-3-phosphate dehydrogenase [NAD(+)], cytoplasmic (GPD1)
2. LysoPA(16:0/0:0) + Stearoyl-CoA => PA(16:0/18:0) + Coenzyme A; catalyst: 1-Acyl-sn-glycerol-3-phosphate acyltransferase epsilon (AGPAT5)
3. Cytidine triphosphate + PA(16:0/18:0) => Pyrophosphate + CDP-DG(16:0/18:0); catalyst: Phosphatidate cytidylyltransferase 2 (CDS2)
4. CDP-DG(16:0/18:0) + Glycerol 3-phosphate => PGP(16:0/18:0) + Cytidine monophosphate; catalyst: CDP-diacylglycerol--glycerol-3-phosphate 3-phosphatidyltransferase, mitochondrial (PGS1)

Proteins:
Glycerol-3-phosphate dehydrogenase [NAD(+)], cytoplasmic (GPD1, P21695); 1-Acyl-sn-glycerol-3-phosphate acyltransferase epsilon (AGPAT5, Q9NUQ2); Phosphatidate cytidylyltransferase 2 (CDS2, O95674); CDP-diacylglycerol--glycerol-3-phosphate 3-phosphatidyltransferase, mitochondrial (PGS1, Q32NB8); Phosphatidylglycerophosphatase and protein-tyrosine phosphatase 1 (PTPMT1, Q8WUK0); Cardiolipin synthase (CRLS1, Q9UJA2); Glycerol-3-phosphate acyltransferase

Genes in the diagram:
GPAM

Metabolites:
CDP-DG(16:0/18:0); Coenzyme A; Cytidine monophosphate; Cytidine triphosphate; Dihydroxyacetone phosphate; Glycerol 3-phosphate; Hydrogen Ion; LysoPA(16:0/0:0); NAD; NADH; PA(16:0/18:0); PG(16:0/16:0); PGP(16:0/18:0); Phosphate; Pyrophosphate; Stearoyl-CoA; Water

References:
PMID 16678169, PMID 21173190, PMID 22409430, PMID 18238778, PMID 24549054, PMID 7772607, PMID 14702039, PMID 17974005